132 (SBRG/bigg_models): Cell Envelope Biosynthesis
Organism: an organism or community that the file does not name
132 reactions and 49 genes.

reaction | equation | compartment | EC | gene rule | PMID
3OAR40: 3-oxoacyl-[acyl-carrier-protein] reductase (n-C4:0) | H+ + NADPH + Acetoacetyl-ACP <=> (3R)-3-Hydroxyacyl-[acyl-carrier protein] + NADP+ | cytosol | 1.1.1.100 | ECED1_1236 | -
3HAD40: 3-hydroxyacyl-[acyl-carrier-protein] dehydratase (n-C4:0) | (3R)-3-Hydroxyacyl-[acyl-carrier protein] => H2O + But-2-enoyl-[acyl-carrier protein] | cytosol | 4.2.1.58 | ECED1_0977 or ECED1_0186 | -
EAR40x: Enoyl-[acyl-carrier-protein] reductase (NADH) (n-C4:0) | H+ + NADH + But-2-enoyl-[acyl-carrier protein] => NAD+ + Butyryl-ACP (n-C4:0ACP) | cytosol | 2.3.1.- | ECED1_1499 | -
3OAS60: 3-oxoacyl-[acyl-carrier-protein] synthase (n-C6:0) | H+ + Malonyl-[acyl-carrier protein] + Butyryl-ACP (n-C4:0ACP) => 3-Oxohexanoyl-[acyl-carrier protein] + CO2 + acyl carrier protein | cytosol | 2.3.1.86 | ECED1_1238 or ECED1_2787 | -
3OAR60: 3-oxoacyl-[acyl-carrier-protein] reductase (n-C6:0) | NADPH + H+ + 3-Oxohexanoyl-[acyl-carrier protein] <=> NADP+ + (R)-3-Hydroxyhexanoyl-[acyl-carrier protein] | cytosol | 1.1.1.100, 2.3.1.-, 2.3.1.85 | ECED1_1236 | -
3HAD60: 3-hydroxyacyl-[acyl-carrier-protein] dehydratase (n-C6:0) | (R)-3-Hydroxyhexanoyl-[acyl-carrier protein] => H2O + trans-Hex-2-enoyl-[acyl-carrier protein] | cytosol | 2.3.1.-, 2.3.1.85, 2.3.1.86 | ECED1_0977 or ECED1_0186 | -
EAR60x: Enoyl-[acyl-carrier-protein] reductase (NADH) (n-C6:0) | H+ + NADH + trans-Hex-2-enoyl-[acyl-carrier protein] => NAD+ + Hexanoyl-ACP (n-C6:0ACP) | cytosol | 2.3.1.- | ECED1_1499 | -
3OAS80: 3-oxoacyl-[acyl-carrier-protein] synthase (n-C8:0) | Hexanoyl-ACP (n-C6:0ACP) + Malonyl-[acyl-carrier protein] + H+ => 3-Oxooctanoyl-[acyl-carrier protein] + CO2 + acyl carrier protein | cytosol | 2.3.1.86 | ECED1_2787 or ECED1_1238 | -
3OAR80: 3-oxoacyl-[acyl-carrier-protein] reductase (n-C8:0) | 3-Oxooctanoyl-[acyl-carrier protein] + NADPH + H+ <=> (R)-3-Hydroxyoctanoyl-[acyl-carrier protein] + NADP+ | cytosol | 1.1.1.100, 2.3.1.-, 2.3.1.85 | ECED1_1236 | -
3HAD80: 3-hydroxyacyl-[acyl-carrier-protein] dehydratase (n-C8:0) | (R)-3-Hydroxyoctanoyl-[acyl-carrier protein] => trans-Oct-2-enoyl-[acyl-carrier protein] + H2O | cytosol | 2.3.1.-, 2.3.1.85, 2.3.1.86 | ECED1_0977 or ECED1_0186 | -
EAR80x: Enoyl-[acyl-carrier-protein] reductase (NADH) (n-C8:0) | H+ + NADH + trans-Oct-2-enoyl-[acyl-carrier protein] => NAD+ + Octanoyl-ACP (n-C8:0ACP) | cytosol | 2.3.1.- | ECED1_1499 | -
3OAS100: 3-oxoacyl-[acyl-carrier-protein] synthase (n-C10:0) | Octanoyl-ACP (n-C8:0ACP) + Malonyl-[acyl-carrier protein] + H+ => 3-Oxodecanoyl-[acyl-carrier protein] + CO2 + acyl carrier protein | cytosol | 2.3.1.86 | ECED1_2787 or ECED1_1238 | -
3OAR100: 3-oxoacyl-[acyl-carrier-protein] reductase (n-C10:0) | NADPH + H+ + 3-Oxodecanoyl-[acyl-carrier protein] <=> (R)-3-Hydroxydecanoyl-[acyl-carrier protein] + NADP+ | cytosol | 1.1.1.100, 2.3.1.-, 2.3.1.85 | ECED1_1236 | -
3HAD100: 3-hydroxyacyl-[acyl-carrier-protein] dehydratase (n-C10:0) | (R)-3-Hydroxydecanoyl-[acyl-carrier protein] => H2O + trans-Dec-2-enoyl-[acyl-carrier protein] | cytosol | 2.3.1.-, 2.3.1.85, 2.3.1.86 | ECED1_0977 or ECED1_0186 | -
EAR100x: Enoyl-[acyl-carrier-protein] reductase (NADH) (n-C10:0) | H+ + NADH + trans-Dec-2-enoyl-[acyl-carrier protein] => Decanoyl-ACP (n-C10:0ACP) + NAD+ | cytosol | 2.3.1.- | ECED1_1499 | -
3OAS120: 3-oxoacyl-[acyl-carrier-protein] synthase (n-C12:0) | Decanoyl-ACP (n-C10:0ACP) + H+ + Malonyl-[acyl-carrier protein] => CO2 + 3-Oxododecanoyl-[acyl-carrier protein] + acyl carrier protein | cytosol | 2.3.1.86 | ECED1_1238 or ECED1_2787 | -
3OAR120: 3-oxoacyl-[acyl-carrier-protein] reductase (n-C12:0) | NADPH + H+ + 3-Oxododecanoyl-[acyl-carrier protein] <=> (R)-3-Hydroxydodecanoyl-[acyl-carrier protein] + NADP+ | cytosol | 1.1.1.100, 2.3.1.-, 2.3.1.85 | ECED1_1236 | -
3HAD120: 3-hydroxyacyl-[acyl-carrier-protein] dehydratase (n-C12:0) | (R)-3-Hydroxydodecanoyl-[acyl-carrier protein] => trans-Dodec-2-enoyl-[acyl-carrier protein] + H2O | cytosol | 2.3.1.-, 2.3.1.85, 2.3.1.86 | ECED1_0186 or ECED1_0977 | -
EAR120x: Enoyl-[acyl-carrier-protein] reductase (NADH) (n-C12:0) | H+ + NADH + trans-Dodec-2-enoyl-[acyl-carrier protein] => Dodecanoyl-ACP (n-C12:0ACP) + NAD+ | cytosol | 2.3.1.- | ECED1_1499 | -
3OAS140: 3-oxoacyl-[acyl-carrier-protein] synthase (n-C14:0) | H+ + Dodecanoyl-ACP (n-C12:0ACP) + Malonyl-[acyl-carrier protein] => CO2 + 3-Oxotetradecanoyl-[acyl-carrier protein] + acyl carrier protein | cytosol | 2.3.1.86 | ECED1_2787 or ECED1_1238 | -
3OAR140: 3-oxoacyl-[acyl-carrier-protein] reductase (n-C14:0) | NADPH + H+ + 3-Oxotetradecanoyl-[acyl-carrier protein] <=> (R)-3-Hydroxytetradecanoyl-[acyl-carrier protein] + NADP+ | cytosol | 1.1.1.100, 2.3.1.-, 2.3.1.85 | ECED1_1236 | -
3HAD140: 3-hydroxyacyl-[acyl-carrier-protein] dehydratase (n-C14:0) | (R)-3-Hydroxytetradecanoyl-[acyl-carrier protein] => H2O + trans-Tetradec-2-enoyl-[acyl-carrier protein] | cytosol | 2.3.1.-, 2.3.1.85, 2.3.1.86 | ECED1_0977 or ECED1_0186 | -
EAR140x: Enoyl-[acyl-carrier-protein] reductase (NADH) (n-C14:0) | H+ + trans-Tetradec-2-enoyl-[acyl-carrier protein] + NADH => NAD+ + Myristoyl-ACP (n-C14:0ACP) | cytosol | 2.3.1.- | ECED1_1499 | -
3OAS160: 3-oxoacyl-[acyl-carrier-protein] synthase (n-C16:0) | H+ + Malonyl-[acyl-carrier protein] + Myristoyl-ACP (n-C14:0ACP) => 3-Oxohexadecanoyl-[acyl-carrier protein] + CO2 + acyl carrier protein | cytosol | 2.3.1.86 | ECED1_2787 or ECED1_1238 | -
3OAR160: 3-oxoacyl-[acyl-carrier-protein] reductase (n-C16:0) | NADPH + H+ + 3-Oxohexadecanoyl-[acyl-carrier protein] <=> NADP+ + R-3-hydroxypalmitoyl-[acyl-carrier protein] | cytosol | 1.1.1.100, 2.3.1.-, 2.3.1.85 | ECED1_1236 | -
3HAD160: 3-hydroxyacyl-[acyl-carrier-protein] dehydratase (n-C16:0) | R-3-hydroxypalmitoyl-[acyl-carrier protein] => H2O + trans-Hexadec-2-enoyl-[acyl-carrier protein] | cytosol | 2.3.1.-, 2.3.1.85, 2.3.1.86 | ECED1_0977 or ECED1_0186 | -
EAR160x: Enoyl-[acyl-carrier-protein] reductase (NADH) (n-C16:0) | H+ + NADH + trans-Hexadec-2-enoyl-[acyl-carrier protein] => Palmitoyl-ACP (n-C16:0ACP) + NAD+ | cytosol | 1.3.1.9 | ECED1_1499 | -
3OAS180: 3-oxoacyl-[acyl-carrier-protein] synthase (n-C18:0) | Palmitoyl-ACP (n-C16:0ACP) + H+ + Malonyl-[acyl-carrier protein] => CO2 + acyl carrier protein + 3-Oxooctadecanoyl-[acyl-carrier protein] | cytosol | 2.3.1.41 | ECED1_1238 or ECED1_2787 | -
3OAR180: 3-oxoacyl-[acyl-carrier-protein] reductase (n-C18:0) | NADPH + H+ + 3-Oxooctadecanoyl-[acyl-carrier protein] <=> (R)-3-Hydroxyoctadecanoyl-[acyl-carrier protein] + NADP+ | cytosol | 1.1.1.100 | ECED1_1236 | -
3HAD180: 3-hydroxyacyl-[acyl-carrier-protein] dehydratase (n-C18:0) | (R)-3-Hydroxyoctadecanoyl-[acyl-carrier protein] => H2O + trans-octadec-2-enoyl-[acyl-carrier protein] | cytosol | 2.3.1.-, 4.2.1.-, 4.2.1.61 | ECED1_0977 or ECED1_0186 | -
EAR180x: Enoyl-[acyl-carrier-protein] reductase (NADH) (n-C18:0) | H+ + trans-octadec-2-enoyl-[acyl-carrier protein] + NADH => Octadecanoyl-ACP (n-C18:0ACP) + NAD+ | cytosol | 1.3.1.9 | ECED1_1499 | -
EAR180y: Enoyl-[acyl-carrier-protein] reductase (NADPH) (n-C18:0) | NADPH + H+ + trans-octadec-2-enoyl-[acyl-carrier protein] => Octadecanoyl-ACP (n-C18:0ACP) + NADP+ | cytosol | 1.3.1.10 | ECED1_1499 | -
AACPS1: Acyl-[acyl-carrier-protein] synthetase (n-C14:0) | tetradecanoate (n-C14:0) + ATP + acyl carrier protein => Diphosphate + Myristoyl-ACP (n-C14:0ACP) + AMP | cytosol | 6.2.1.20 | ECED1_3292 and ECED1_1237 | -
FA140ACPHi: Fatty-acyl-ACP hydrolase | H2O + Myristoyl-ACP (n-C14:0ACP) => H+ + tetradecanoate (n-C14:0) + acyl carrier protein | cytosol | 3.1.2.14 | ECED1_0427 | -
AACPS2: Acyl-[acyl-carrier-protein] synthetase  (n-C14:1) | ATP + tetradecenoate (n-C14:1) + acyl carrier protein => cis-tetradec-7-enoyl-[acyl-carrier protein] (n-C14:1) + Diphosphate + AMP | cytosol | 6.2.1.20 | ECED1_3292 and ECED1_1237 | -
3OAS161: 3-oxoacyl-[acyl-carrier-protein] synthase (n-C16:1) | H+ + cis-tetradec-7-enoyl-[acyl-carrier protein] (n-C14:1) + Malonyl-[acyl-carrier protein] => CO2 + 3-oxo-cis-palm-9-eoyl-[acyl-carrier protein] + acyl carrier protein | cytosol | 2.3.1.41 | ECED1_2787 | -
3OAR161: 3-oxoacyl-[acyl-carrier-protein] reductase (n-C16:1) | NADPH + H+ + 3-oxo-cis-palm-9-eoyl-[acyl-carrier protein] => (R)-3-hydroxy-cis-palm-9-eoyl-[acyl-carrier protein] + NADP+ | cytosol | 1.1.1.100 | ECED1_1236 | -
3HAD161: 3-hydroxyacyl-[acyl-carrier-protein] dehydratase (n-C16:1) | (R)-3-hydroxy-cis-palm-9-eoyl-[acyl-carrier protein] => H2O + trans-3-cis-9-palmitoleoyl-[acyl-carrier protein] | cytosol | 4.2.1.61 | ECED1_0186 or ECED1_0977 | -
EAR161x: Enoyl-[acyl-carrier-protein] reductase (NADH) (n-C16:1) | H+ + NADH + trans-3-cis-9-palmitoleoyl-[acyl-carrier protein] => NAD+ + cis-hexadec-9-enoyl-[acyl-carrier protein] (n-C16:1) | cytosol | 1.3.1.9 | ECED1_1499 | -
3OAS181: 3-oxoacyl-[acyl-carrier-protein] synthase (n-C18:1) | H+ + cis-hexadec-9-enoyl-[acyl-carrier protein] (n-C16:1) + Malonyl-[acyl-carrier protein] => 3-oxo-cis-vacc-11-enoyl-[acyl-carrier protein] + CO2 + acyl carrier protein | cytosol | 2.3.1.179 | ECED1_1238 | -
3OAR181: 3-oxoacyl-[acyl-carrier-protein] reductase (n-C18:1) | 3-oxo-cis-vacc-11-enoyl-[acyl-carrier protein] + H+ + NADPH => (R)-3-hydroxy-cis-vacc-11-enoyl-[acyl-carrier protein] + NADP+ | cytosol | 1.1.1.100 | ECED1_1236 | -
3HAD181: 3-hydroxyacyl-[acyl-carrier-protein] dehydratase (n-C18:1) | (R)-3-hydroxy-cis-vacc-11-enoyl-[acyl-carrier protein] => H2O + trans-3-cis-11-vacceoyl-[acyl-carrier protein] | cytosol | 4.2.1.61 | ECED1_0977 or ECED1_0186 | -
EAR181x: Enoyl-[acyl-carrier-protein] reductase (NADH) (n-C18:1) | H+ + NADH + trans-3-cis-11-vacceoyl-[acyl-carrier protein] => cis-octadec-11-enoyl-[acyl-carrier protein] (n-C18:1) + NAD+ | cytosol | 1.3.1.9 | ECED1_1499 | -
EAR181y: Enoyl-[acyl-carrier-protein] reductase (NADPH) (n-C18:1) | H+ + NADPH + trans-3-cis-11-vacceoyl-[acyl-carrier protein] => cis-octadec-11-enoyl-[acyl-carrier protein] (n-C18:1) + NADP+ | cytosol | 1.3.1.10 | ECED1_1499 | -
AACPS3: Acyl-[acyl-carrier-protein] synthetase  (n-C16:0) | ATP + acyl carrier protein + Hexadecanoate (n-C16:0) => Palmitoyl-ACP (n-C16:0ACP) + Diphosphate + AMP | cytosol | 6.2.1.20 | ECED1_3292 and ECED1_1237 | -
FA160ACPHi: Fatty-acyl-ACP hydrolase | Palmitoyl-ACP (n-C16:0ACP) + H2O => H+ + acyl carrier protein + Hexadecanoate (n-C16:0) | cytosol | 3.1.2.14 | ECED1_0427 | -
AACPS4: Acyl-[acyl-carrier-protein] synthetase  (n-C16:1) | Hexadecenoate (n-C16:1) + ATP + acyl carrier protein => cis-hexadec-9-enoyl-[acyl-carrier protein] (n-C16:1) + Diphosphate + AMP | cytosol | - | ECED1_3292 and ECED1_1237 | -
FA161ACPHi: Fatty-acyl-ACP hydrolase | H2O + cis-hexadec-9-enoyl-[acyl-carrier protein] (n-C16:1) => H+ + Hexadecenoate (n-C16:1) + acyl carrier protein | cytosol | 3.1.2.14 | ECED1_0427 | -
AACPS5: Acyl-[acyl-carrier-protein] synthetase  (n-C18:1) | octadecenoate (n-C18:1) + ATP + acyl carrier protein => cis-octadec-11-enoyl-[acyl-carrier protein] (n-C18:1) + AMP + Diphosphate | cytosol | - | ECED1_3292 and ECED1_1237 | -
AACPS6: Acyl-[acyl-carrier-protein] synthetase  (n-C18:0) | octadecanoate (n-C18:0) + ATP + acyl carrier protein => Octadecanoyl-ACP (n-C18:0ACP) + Diphosphate + AMP | cytosol | 6.2.1.20 | ECED1_3292 and ECED1_1237 | -
AACPS7: Acyl-[acyl-carrier-protein] synthetase  (n-C12:0) | Dodecanoate (n-C12:0) + ATP + acyl carrier protein => Dodecanoyl-ACP (n-C12:0ACP) + Diphosphate + AMP | cytosol | 6.2.1. | ECED1_3292 and ECED1_1237 | -
FA120ACPHi: Fatty-acyl-ACP hydrolase | Dodecanoyl-ACP (n-C12:0ACP) + H2O => Dodecanoate (n-C12:0) + H+ + acyl carrier protein | cytosol | 3.1.2.21 | ECED1_0427 | -
AACPS8: Acyl-[acyl-carrier-protein] synthetase  (n-C10:0) | ATP + Decanoate (n-C10:0) + acyl carrier protein => Decanoyl-ACP (n-C10:0ACP) + Diphosphate + AMP | cytosol | 6.2.1.20 | ECED1_3292 and ECED1_1237 | -
FA100ACPHi: Fatty-acyl-ACP hydrolase | Decanoyl-ACP (n-C10:0ACP) + H2O => H+ + Decanoate (n-C10:0) + acyl carrier protein | cytosol | 3.1.2.21 | ECED1_0427 | -
AACPS9: Acyl-[acyl-carrier-protein] synthetase  (n-C8:0) | ATP + octanoate (n-C8:0) + acyl carrier protein => Octanoyl-ACP (n-C8:0ACP) + Diphosphate + AMP | cytosol | 6.2.1. | ECED1_3292 and ECED1_1237 | -
FA80ACPHi: Fatty-acyl-ACP hydrolase | H2O + Octanoyl-ACP (n-C8:0ACP) => H+ + octanoate (n-C8:0) + acyl carrier protein | cytosol | 3.1.2.21 | ECED1_0427 | -
EAR161y: Enoyl-[acyl-carrier-protein] reductase (NADPH) (n-C16:1) | NADPH + H+ + trans-3-cis-9-palmitoleoyl-[acyl-carrier protein] => cis-hexadec-9-enoyl-[acyl-carrier protein] (n-C16:1) + NADP+ | cytosol | 1.3.1.10 | ECED1_1499 | -
FA141ACPHi: Fatty-acyl-ACP hydrolase | H2O + cis-tetradec-7-enoyl-[acyl-carrier protein] (n-C14:1) => H+ + tetradecenoate (n-C14:1) + acyl carrier protein | cytosol | 3.1.2.14 | ECED1_0427 | -
EAR160y: Enoyl-[acyl-carrier-protein] reductase (NADPH) (n-C16:0) | H+ + NADPH + trans-Hexadec-2-enoyl-[acyl-carrier protein] => Palmitoyl-ACP (n-C16:0ACP) + NADP+ | cytosol | 1.3.1.10 | ECED1_1499 | -
EAR140y: Enoyl-[acyl-carrier-protein] reductase (NADPH) (n-C14:0) | H+ + NADPH + trans-Tetradec-2-enoyl-[acyl-carrier protein] => NADP+ + Myristoyl-ACP (n-C14:0ACP) | cytosol | 2.3.1.86 | ECED1_1499 | -
EAR120y: Enoyl-[acyl-carrier-protein] reductase (NADPH) (n-C12:0) | NADPH + H+ + trans-Dodec-2-enoyl-[acyl-carrier protein] => Dodecanoyl-ACP (n-C12:0ACP) + NADP+ | cytosol | 2.3.1.86 | ECED1_1499 | -
EAR100y: Enoyl-[acyl-carrier-protein] reductase (NADPH) (n-C10:0) | H+ + NADPH + trans-Dec-2-enoyl-[acyl-carrier protein] => Decanoyl-ACP (n-C10:0ACP) + NADP+ | cytosol | 2.3.1.86 | ECED1_1499 | -
T2DECAI: Trans-2-decenoyl-ACP isomerase | trans-Dec-2-enoyl-[acyl-carrier protein] <=> cis-dec-3-enoyl-[acyl-carrier protein] (n-C10:1) | cytosol | - | ECED1_0977 | -
3OAS121: 3-oxoacyl-[acyl-carrier-protein] synthase (n-C12:1) | H+ + cis-dec-3-enoyl-[acyl-carrier protein] (n-C10:1) + Malonyl-[acyl-carrier protein] => CO2 + 3-oxo-cis-dodec-5-enoyl-[acyl-carrier protein] + acyl carrier protein | cytosol | 2.3.1.41 | ECED1_2787 | -
3OAR121: 3-oxoacyl-[acyl-carrier-protein] reductase (n-C12:1) | NADPH + H+ + 3-oxo-cis-dodec-5-enoyl-[acyl-carrier protein] => NADP+ + (R)-3-hydroxy-cis-dodec-5-enoyl-[acyl-carrier protein] | cytosol | 1.1.1.100 | ECED1_1236 | -
3HAD121: 3-hydroxyacyl-[acyl-carrier-protein] dehydratase (n-C12:1) | (R)-3-hydroxy-cis-dodec-5-enoyl-[acyl-carrier protein] => H2O + trans-3-cis-5-dodecenoyl-[acyl-carrier protein] | cytosol | 4.2.1.61 | ECED1_0186 or ECED1_0977 | -
EAR121x: Enoyl-[acyl-carrier-protein] reductase (NADH) (n-C12:1) | H+ + NADH + trans-3-cis-5-dodecenoyl-[acyl-carrier protein] => cis-dodec-5-enoyl-[acyl-carrier protein] (n-C12:1) + NAD+ | cytosol | 1.3.1.9 | ECED1_1499 | -
3OAS141: 3-oxoacyl-[acyl-carrier-protein] synthase (n-C14:1) | H+ + Malonyl-[acyl-carrier protein] + cis-dodec-5-enoyl-[acyl-carrier protein] (n-C12:1) => CO2 + 3-oxo-cis-myristol-7-eoyl-[acyl-carrier protein] + acyl carrier protein | cytosol | 2.3.1.41 | ECED1_2787 | -
3OAR141: 3-oxoacyl-[acyl-carrier-protein] reductase (n-C14:1) | NADPH + H+ + 3-oxo-cis-myristol-7-eoyl-[acyl-carrier protein] => NADP+ + (R)-3-hydroxy-cis-myristol-7-eoyl-[acyl-carrier protein] | cytosol | 1.1.1.100 | ECED1_1236 | -
3HAD141: 3-hydroxyacyl-[acyl-carrier-protein] dehydratase (n-C14:1) | (R)-3-hydroxy-cis-myristol-7-eoyl-[acyl-carrier protein] => trans-3-cis-7-myristoleoyl-[acyl-carrier protein] + H2O | cytosol | 4.2.1.61 | ECED1_0977 or ECED1_0186 | -
EAR141x: Enoyl-[acyl-carrier-protein] reductase (NADH) (n-C14:1) | H+ + NADH + trans-3-cis-7-myristoleoyl-[acyl-carrier protein] => cis-tetradec-7-enoyl-[acyl-carrier protein] (n-C14:1) + NAD+ | cytosol | 1.3.1.9 | ECED1_1499 | -
EAR141y: Enoyl-[acyl-carrier-protein] reductase (NADPH) (n-C14:1) | H+ + NADPH + trans-3-cis-7-myristoleoyl-[acyl-carrier protein] => cis-tetradec-7-enoyl-[acyl-carrier protein] (n-C14:1) + NADP+ | cytosol | 1.3.1.10 | ECED1_1499 | -
EAR121y: Enoyl-[acyl-carrier-protein] reductase (NADPH) (n-C12:1) | NADPH + H+ + trans-3-cis-5-dodecenoyl-[acyl-carrier protein] => cis-dodec-5-enoyl-[acyl-carrier protein] (n-C12:1) + NADP+ | cytosol | 1.3.1.10 | ECED1_1499 | -
EAR80y: Enoyl-[acyl-carrier-protein] reductase (NADPH) (n-C8:0) | NADPH + H+ + trans-Oct-2-enoyl-[acyl-carrier protein] => Octanoyl-ACP (n-C8:0ACP) + NADP+ | cytosol | 2.3.1.86 | ECED1_1499 | -
EAR60y: Enoyl-[acyl-carrier-protein] reductase (NADPH) (n-C6:0) | NADPH + trans-Hex-2-enoyl-[acyl-carrier protein] + H+ => Hexanoyl-ACP (n-C6:0ACP) + NADP+ | cytosol | 2.3.1.86 | ECED1_1499 | -
EAR40y: Enoyl-[acyl-carrier-protein] reductase (NADPH) (n-C4:0) | NADPH + H+ + But-2-enoyl-[acyl-carrier protein] => NADP+ + Butyryl-ACP (n-C4:0ACP) | cytosol | 2.3.1.86 | ECED1_1499 | -
ALAALAr: D-alanine-D-alanine ligase (reversible) | 2 D-Alanine + ATP <=> ADP + H+ + Phosphate + D-Alanyl-D-alanine | cytosol | 6.3.2.4 | ECED1_0404 or ECED1_0093 | -
UGMDDS: UDP-N-acetylmuramoyl-L-alanyl-D-glutamyl-meso-2,6-diaminopimeloyl-D-alanyl-D-alanine synthetase | ATP + UDP-N-acetylmuramoyl-L-alanyl-D-gamma-glutamyl-meso-2,6-diaminopimelate + D-Alanyl-D-alanine => ADP + H+ + UDP-N-acetylmuramoyl-L-alanyl-D-glutamyl-meso-2,6-diaminopimeloyl-D-alanyl-D-alanine + Phosphate | cytosol | 6.3.2.10 | ECED1_0087 | -
PAPPT3: Phospho-N-acetylmuramoyl-pentapeptide-transferase (meso-2,6-diaminopimelate) | UDP-N-acetylmuramoyl-L-alanyl-D-glutamyl-meso-2,6-diaminopimeloyl-D-alanyl-D-alanine + Undecaprenyl phosphate => UMP + Undecaprenyl-diphospho-N-acetylmuramoyl-L-alanyl-D-glutamyl-meso-2,6-diaminopimeloyl-D-alanyl-D-alanine | cytosol | 2.7.8.13 | ECED1_0088 | -
UAGPT3: UDP-N-acetylglucosamine-N-acetylmuramyl-(pentapeptide)pyrophosphoryl-undecaprenol N-acetylglucosamine transferase | Undecaprenyl-diphospho-N-acetylmuramoyl-L-alanyl-D-glutamyl-meso-2,6-diaminopimeloyl-D-alanyl-D-alanine + UDP-N-acetyl-D-glucosamine => Undecaprenyl-diphospho-N-acetylmuramoyl-(N-acetylglucosamine)-L-ala-D-glu-meso-2,6-diaminopimeloyl-D-ala-D-ala + H+ + UDP | cytosol | 2.4.1.227 | ECED1_0091 | -
ETHAAL: Ethanolamine ammonia-lyase | Ethanolamine => Acetaldehyde + Ammonium | cytosol | 4.3.1.7 | ECED1_2882 and ECED1_2883 | -
FACOAL100t2pp: Fatty-acid-CoA ligase (decanoate transport via vectoral Co-A coupling) | Decanoate (n-C10:0) [periplasm] + ATP [cytosol] + H+ [periplasm] + CoA [cytosol] => H+ [cytosol] + Decanoyl-CoA (n-C10:0CoA) [cytosol] + AMP [cytosol] + Diphosphate [cytosol] | several | - | ECED1_2008 or ECED1_1903 | -
FACOAE100: Fatty-acid-CoA thioesterase (decanoate) | Decanoyl-CoA (n-C10:0CoA) + H2O => H+ + Decanoate (n-C10:0) + CoA | cytosol | 3.1.2.2 | ECED1_0476 | -
FACOAL120t2pp: Fatty-acid-CoA ligase (dodecanoate transport via vectoral Co-A coupling) | Dodecanoate (n-C12:0) [periplasm] + ATP [cytosol] + CoA [cytosol] + H+ [periplasm] => H+ [cytosol] + Dodecanoyl-CoA (n-C12:0CoA) [cytosol] + Diphosphate [cytosol] + AMP [cytosol] | several | - | ECED1_1903 or ECED1_2008 | -
FACOAE120: Fatty-acid-CoA thioesterase (dodecanoate) | H2O + Dodecanoyl-CoA (n-C12:0CoA) => Dodecanoate (n-C12:0) + H+ + CoA | cytosol | 3.1.2.2 | ECED1_0476 | -
FACOAL140t2pp: Fatty-acid-CoA ligase (tetradecanoate transport via vectoral Co-A coupling) | ATP [cytosol] + H+ [periplasm] + tetradecanoate (n-C14:0) [periplasm] + CoA [cytosol] => H+ [cytosol] + Tetradecanoyl-CoA (n-C14:0CoA) [cytosol] + AMP [cytosol] + Diphosphate [cytosol] | several | - | ECED1_1903 or ECED1_2008 | -
FACOAE140: Fatty-acid-CoA thioesterase (tetradecanoate) | Tetradecanoyl-CoA (n-C14:0CoA) + H2O => H+ + tetradecanoate (n-C14:0) + CoA | cytosol | 3.1.2.2 | ECED1_0476 | -
FACOAL141t2pp: Fatty-acid-CoA ligase (tetradecenoate transport via vectoral Co-A coupling) | tetradecenoate (n-C14:1) [periplasm] + ATP [cytosol] + H+ [periplasm] + CoA [cytosol] => Tetradecenoyl-CoA (n-C14:1CoA) [cytosol] + H+ [cytosol] + Diphosphate [cytosol] + AMP [cytosol] | several | - | ECED1_1903 or ECED1_2008 | -
FACOAE141: Fatty-acid-CoA thioesterase (tetradecenoate) | H2O + Tetradecenoyl-CoA (n-C14:1CoA) => H+ + tetradecenoate (n-C14:1) + CoA | cytosol | - | ECED1_0476 | -
FACOAL160t2pp: Fatty-acid-CoA ligase (hexadecanoate transport via vectoral Co-A coupling) | ATP [cytosol] + CoA [cytosol] + H+ [periplasm] + Hexadecanoate (n-C16:0) [periplasm] => H+ [cytosol] + Diphosphate [cytosol] + AMP [cytosol] + Palmitoyl-CoA (n-C16:0CoA) [cytosol] | several | - | ECED1_1903 or ECED1_2008 | -
FACOAE160: Fatty-acid-CoA thioesterase (hexadecanoate) | H2O + Palmitoyl-CoA (n-C16:0CoA) => H+ + Hexadecanoate (n-C16:0) + CoA | cytosol | 3.1.2.2, 3.1.2.22 | ECED1_0476 | -
FACOAL161t2pp: Fatty-acid-CoA ligase (hexadecenoate transport via vectoral Co-A coupling) | Hexadecenoate (n-C16:1) [periplasm] + ATP [cytosol] + H+ [periplasm] + CoA [cytosol] => H+ [cytosol] + Hexadecenoyl-CoA (n-C16:1CoA) [cytosol] + Diphosphate [cytosol] + AMP [cytosol] | several | - | ECED1_2008 or ECED1_1903 | -
FACOAE161: Fatty-acid-CoA thioesterase (hexadecenoate) | H2O + Hexadecenoyl-CoA (n-C16:1CoA) => Hexadecenoate (n-C16:1) + H+ + CoA | cytosol | - | ECED1_0476 | -
FACOAL180t2pp: Fatty-acid-CoA ligase (octadecanoate transport via vectoral Co-A coupling) | octadecanoate (n-C18:0) [periplasm] + CoA [cytosol] + ATP [cytosol] + H+ [periplasm] => H+ [cytosol] + AMP [cytosol] + Diphosphate [cytosol] + Stearoyl-CoA (n-C18:0CoA) [cytosol] | several | - | ECED1_1903 or ECED1_2008 | -
FACOAE180: Fatty-acid-CoA thioesterase (octadecanoate) | H2O + Stearoyl-CoA (n-C18:0CoA) => H+ + octadecanoate (n-C18:0) + CoA | cytosol | 3.1.2.2 | ECED1_0476 | -
FACOAL181t2pp: Fatty-acid-CoA ligase (octadecenoate transport via vectoral Co-A coupling) | octadecenoate (n-C18:1) [periplasm] + CoA [cytosol] + ATP [cytosol] + H+ [periplasm] => Octadecenoyl-CoA (n-C18:1CoA) [cytosol] + H+ [cytosol] + AMP [cytosol] + Diphosphate [cytosol] | several | - | ECED1_2008 or ECED1_1903 | -
FACOAE181: Fatty-acid-CoA thioesterase (octadecenoate) | Octadecenoyl-CoA (n-C18:1CoA) + H2O => H+ + octadecenoate (n-C18:1) + CoA | cytosol | - | ECED1_0476 | -
FACOAL60t2pp: Fatty-acid-CoA ligase (hexanoate transport via vectoral Co-A coupling) | ATP [cytosol] + H+ [periplasm] + Hexanoate (n-C6:0) [periplasm] + CoA [cytosol] => Hexanoyl-CoA (n-C6:0CoA) [cytosol] + Diphosphate [cytosol] + AMP [cytosol] + H+ [cytosol] | several | - | ECED1_2008 or ECED1_1903 | -
FACOAE60: Fatty-acid-CoA thioesterase (hexanoate) | H2O + Hexanoyl-CoA (n-C6:0CoA) => H+ + Hexanoate (n-C6:0) + CoA | cytosol | - | ECED1_0476 | -
FACOAL80t2pp: Fatty-acid-CoA ligase (octanoate transport via vectoral Co-A coupling) | ATP [cytosol] + octanoate (n-C8:0) [periplasm] + H+ [periplasm] + CoA [cytosol] => Octanoyl-CoA (n-C8:0CoA) [cytosol] + H+ [cytosol] + Diphosphate [cytosol] + AMP [cytosol] | several | - | ECED1_2008 or ECED1_1903 | -
FACOAE80: Fatty-acid-CoA thioesterase (octanoate) | H2O + Octanoyl-CoA (n-C8:0CoA) => H+ + octanoate (n-C8:0) + CoA | cytosol | - | ECED1_0476 | -
G1PACT: Glucosamine-1-phosphate N-acetyltransferase | D-Glucosamine 1-phosphate + Acetyl-CoA => H+ + N-Acetyl-D-glucosamine 1-phosphate + CoA | cytosol | 2.3.1.157, 2.3.1.4 | ECED1_4420 | -
UAGDP: UDP-N-acetylglucosamine diphosphorylase | UTP + N-Acetyl-D-glucosamine 1-phosphate + H+ => Diphosphate + UDP-N-acetyl-D-glucosamine | cytosol | 2.7.7.23 | ECED1_4420 | -
ACGAMT: UDP-N-acetylglucosamine:undecaprenylphosphate N-acetylglucosamine -1-phosphate transferase | Undecaprenyl phosphate + UDP-N-acetyl-D-glucosamine => Undecaprenyl diphospho N-acetyl-glucosamine + UMP | cytosol | - | ECED1_4469 | -
ACMAMUT: UDP-N-acetyl-D-mannosaminuronic acid transferase | Undecaprenyl diphospho N-acetyl-glucosamine + UDP-N-acetyl-D-mannosaminouronate => H+ + Undecaprenyl-diphospho-N-acetylglucosamine-N-acetylmannosaminuronate + UDP | cytosol | 2.4.1.180 | ECED1_4480 | -
AADDGT: DTDP-N-4-acetamido-4,6-dideoxy-D-galactose transferase | dTDP-4-acetamido-4,6-dideoxy-D-galactose + Undecaprenyl-diphospho-N-acetylglucosamine-N-acetylmannosaminuronate => H+ + Undecaprenyl-diphospho N-acetylglucosamine-N-acetylmannosaminuronate-N-acetamido-4,6-dideoxy-D-galactose + dTDP | cytosol | 2.4.1.325 | ECED1_4478 | -
UAG2E: UDP-N-acetylglucosamine 2-epimerase | UDP-N-acetyl-D-glucosamine <=> UDP-N-acetyl-D-mannosamine | cytosol | 5.1.3.14 | ECED1_4471 | -
UACMAMO: UDP-N-acetyl-D-mannosamine oxidoreductase | UDP-N-acetyl-D-mannosamine + 2 NAD+ + H2O => 2 NADH + UDP-N-acetyl-D-mannosaminouronate + 3 H+ | cytosol | 1.1.1.336 | ECED1_4472 | -
UAGCVT: UDP-N-acetylglucosamine 1-carboxyvinyltransferase | Phosphoenolpyruvate + UDP-N-acetyl-D-glucosamine => Phosphate + UDP-N-acetyl-3-O-(1-carboxyvinyl)-D-glucosamine | cytosol | 2.5.1.7 | ECED1_3847 | -
UAPGR: UDP-N-acetylenolpyruvoylglucosamine reductase | NADPH + H+ + UDP-N-acetyl-3-O-(1-carboxyvinyl)-D-glucosamine => NADP+ + UDP-N-acetylmuramate | cytosol | 1.3.1.98 | ECED1_4683 | -
UAMAS: UDP-N-acetylmuramoyl-L-alanine synthetase | UDP-N-acetylmuramate + L-Alanine + ATP => ADP + Phosphate + UDP-N-acetylmuramoyl-L-alanine + H+ | cytosol | 6.3.2.8 | ECED1_0092 | -
UAMAGS: UDP-N-acetylmuramoyl-L-alanyl-D-glutamate synthetase | D-Glutamate + ATP + UDP-N-acetylmuramoyl-L-alanine => ADP + H+ + Phosphate + UDP-N-acetylmuramoyl-L-alanyl-D-glutamate | cytosol | 6.3.2.9 | ECED1_0089 | -
UAAGDS: UDP-N-acetylmuramoyl-L-alanyl-D-glutamyl-meso-2,6-diaminopimelate synthetase | UDP-N-acetylmuramoyl-L-alanyl-D-glutamate + meso-2,6-Diaminoheptanedioate + ATP => ADP + Phosphate + UDP-N-acetylmuramoyl-L-alanyl-D-gamma-glutamyl-meso-2,6-diaminopimelate + H+ | cytosol | 6.3.2.13 | ECED1_0086 | -
G1PTT: Glucose-1-phosphate thymidylyltransferase | D-Glucose 1-phosphate + dTTP + H+ => Diphosphate + dTDPglucose | cytosol | 2.7.7.24 | ECED1_4474 | -
TDPGDH: DTDPglucose 4,6-dehydratase | dTDPglucose => H2O + dTDP-4-dehydro-6-deoxy-D-glucose | cytosol | 4.2.1.46 | ECED1_4473 or ECED1_4473 | -
TDPAGTA: DTDP-4-amino-4,6-dideoxy-D-glucose transaminase | dTDP-4-dehydro-6-deoxy-D-glucose + L-Glutamate => 2-Oxoglutarate + dTDP-4-amino-4,6-dideoxy-D-galactose | cytosol | 2.6.1.59 | ECED1_4476 | -
TDPADGAT: DTDP-4-amino-4,6-dideoxy-D-glucose acetyltransferase | dTDP-4-amino-4,6-dideoxy-D-galactose + Acetyl-CoA => H+ + dTDP-4-acetamido-4,6-dideoxy-D-galactose + CoA | cytosol | 2.3.1.210 | ECED1_4475 | -
GALUi: UTP-glucose-1-phosphate uridylyltransferase (irreversible) | D-Glucose 1-phosphate + UTP + H+ => Diphosphate + UDPglucose | cytosol | 2.7.7.64, 2.7.7.9 | ECED1_1387 | -
UDPGD: UDPglucose 6-dehydrogenase | 2 NAD+ + H2O + UDPglucose => 2 NADH + UDP-D-glucuronate + 3 H+ | cytosol | 1.1.1.22 | ECED1_2377 | -
GF6PTA: Glutamine-fructose-6-phosphate transaminase | L-Glutamine + D-Fructose 6-phosphate => D-Glucosamine 6-phosphate + L-Glutamate | cytosol | 2.6.1.16 | ECED1_4419 | -
PGAMT: Phosphoglucosamine mutase | D-Glucosamine 1-phosphate <=> D-Glucosamine 6-phosphate | cytosol | 5.4.2.10 | ECED1_3834 | -
GLUR: Glutamate racemase | D-Glutamate <=> L-Glutamate | cytosol | 5.1.1.3 | ECED1_4676 | -
MI1PP: Myo-inositol 1-phosphatase | H2O + 1D-myo-Inositol 1-phosphate => myo-Inositol + Phosphate | cytosol | 3.1.3.25 | ECED1_2964 | -
UDCPDP: Undecaprenyl-diphosphatase | H2O + Undecaprenyl diphosphate => H+ + Phosphate + Undecaprenyl phosphate | cytosol | - | ECED1_0805 or ECED1_1488 or ECED1_3726 | -
UPLA4NT: Undecaprenyl phosphate 4-amino-4-deoxy L-arabinose synthase | Undecaprenyl phosphate + uridine 5''-diphospho-{beta}-4-deoxy-4-amino-L-arabinose => UDP + undecaprenyl phosphate-4-amino-4-deoxy-L-arabinose | cytosol | - | ECED1_2720 | -
UDCPDPpp: Undecaprenyl-diphosphatase (periplasm) | Undecaprenyl diphosphate + H2O => Undecaprenyl phosphate + Phosphate + H+ | periplasm | - | ECED1_1488 or ECED1_3726 or ECED1_0805 | -
GDMANE: GDP-4-dehydro-6-deoxy-D-mannose epimerase | GDP-4-dehydro-6-deoxy-D-mannose => GDP-4-oxo-L-fucose | cytosol | 5 | ECED1_2398 | -
GOFUCR: GDP-4-oxo-L-fucose reductase | NADPH + H+ + GDP-4-oxo-L-fucose => GDP-L-fucose + NADP+ | cytosol | 1.1.1.271 | ECED1_2398 | -
GDPMNH: GDP-mannose mannosyl hydrolase | H2O + GDP-D-mannose => GDP + H+ + D-Mannose | cytosol | - | ECED1_2397 | -
GDPMNP: GDP-mannose phyrophosphatase | H2O + GDP-D-mannose => 2 H+ + GMP + D-Mannose 1-phosphate | cytosol | 3.6.1.-, 3.6.1.21 | ECED1_2900 | -
MAN1PT2: Mannose-1-phosphate guanylyltransferase (GDP) | GDP + D-Mannose 1-phosphate + H+ => Phosphate + GDP-D-mannose | cytosol | 2.7.7.22 | ECED1_2395 | -
GMAND: GDP-D-mannose dehydratase | GDP-D-mannose => GDP-4-dehydro-6-deoxy-D-mannose + H2O | cytosol | 4.2.1.47 | ECED1_2399 | -

Genes: ECED1_0977, ECED1_0186, ECED1_1236, ECED1_2787, ECED1_1238, ECED1_3292, ECED1_1237, ECED1_4478, ECED1_4469, ECED1_4480, ECED1_0404, ECED1_0093, ECED1_1499, ECED1_2882, ECED1_2883, ECED1_0427, ECED1_0476, ECED1_2008, ECED1_1903, ECED1_4420, ECED1_4474, ECED1_1387, ECED1_2398, ECED1_2397, ECED1_2900, ECED1_4419, ECED1_4676, ECED1_2399, ECED1_2395, ECED1_2964, ECED1_0088, ECED1_3834, ECED1_4475, ECED1_4476, ECED1_4473, ECED1_0086, ECED1_4472, ECED1_4471, ECED1_3847, ECED1_0091, ECED1_0089, ECED1_0092, ECED1_4683, ECED1_0805, ECED1_1488, ECED1_3726, ECED1_2377, ECED1_0087, ECED1_2720